One subsystem of Path2Models BMID000000142802, a genome-scale metabolic model of Listeria monocytogenes SLCC5850: 7 reactions and 7 genes.
The model assigns no subsystems; reactions are grouped by the KEGG pathway of their KEGG reaction, so a group may be only a fragment of its pathway. Arrows are two-way because the pipeline did not curate directions.

1. ATP:D-glucose 6-phosphotransferase, EC 2.7.1.1, 2.7.1.2
   H(+) + beta-D-glucose 6-phosphate(2-) + ADP <-> ATP + D-glucopyranose  (intracellular)
   Genes: LMOSLCC5850_1398

2. 1D-myo-Inositol 3-phosphate phosphohydrolase, EC 3.1.3.25
   H2O + 1D-myo-inositol 3-phosphate(2-) <-> myo-inositol + phosphate  (intracellular)
   Genes: LMOSLCC5850_1072

3. dTDP-6-deoxy-L-talose:NADP+ 4-oxidoreductase, EC 1.1.1.133, 1.1.1.134
   H(+) + dTDP-4-dehydro-6-deoxy-L-mannose(2-) + NADPH <-> NADP(+) + dTDP-6-deoxy-beta-L-mannose  (intracellular)
   Genes: LMOSLCC5850_1090

4. dTDP-4-dehydro-6-deoxy-D-glucose 3,5-epimerase, EC 5.1.3.13
   dTDP-4-dehydro-6-deoxy-L-mannose(2-) <-> dTDP-4-dehydro-6-deoxy-alpha-D-glucose  (intracellular)
   Genes: LMOSLCC5850_1088

5. dTDPglucose 4,6-hydro-lyase, EC 4.2.1.46
   H2O + dTDP-4-dehydro-6-deoxy-alpha-D-glucose <-> dTDP-alpha-D-glucose  (intracellular)
   Genes: LMOSLCC5850_1089

6. dTTP:alpha-D-glucose-1-phosphate thymidylyltransferase, EC 2.7.7.24, 2.7.7.33
   H(+) + diphosphate(3-) + dTDP-alpha-D-glucose <-> H(+) + dTTP(3-) + alpha-D-glucose 1-phosphate(2-)  (intracellular)
   Genes: LMOSLCC5850_1087

7. alpha-D-Glucose 1-phosphate 1,6-phosphomutase, EC 5.4.2.2, 5.4.2.5
   beta-D-glucose 6-phosphate(2-) <-> alpha-D-glucose 1-phosphate(2-)  (intracellular)
   Genes: LMOSLCC5850_2478

Subsystem: Streptomycin biosynthesis